# Alanine, aspartate and glutamate metabolism - Bacteroides fragilis BOB25
KEGG pathway bfb00250
Organism: Bacteroides fragilis BOB25 (Prokaryotes > Bacteria > Bacteroidota > Bacteroides)
Genes are placed on KEGG's reference pathway by orthology. The organism may not use every step.
Class: Metabolism > Amino acid metabolism

Reactions
L-Glutamate => 4-Aminobutanoate. L-Glutamate <=> 4-Aminobutanoate + CO2 (R00261, EC 4.1.1.15). Catalysed by glutamate decarboxylase: VU15_01515.
L-Glutamate <=> Ammonia + 2-Oxoglutarate. L-Glutamate + NADP+ + H2O <=> 2-Oxoglutarate + Ammonia + NADPH + H+ (R00248, EC 1.4.1.13, 1.4.1.4). Catalysed by glutamate dehydrogenase (NADP+): VU15_16170, VU15_16280; glutamate synthase (NADPH) small chain: VU15_04315.
L-Glutamine + 2-Oxoglutarate => L-Glutamate. 2 L-Glutamate + NADP+ <=> L-Glutamine + 2-Oxoglutarate + NADPH + H+ (R00114, EC 1.4.1.13). Catalysed by glutamate synthase (NADPH) small chain: VU15_04315.
L-Glutamate => L-Glutamine. ATP + L-Glutamate + Ammonia <=> ADP + Orthophosphate + L-Glutamine (R00253, EC 6.3.1.2). Catalysed by glutamine synthetase: VU15_04455, VU15_09760.
L-Glutamine => Ammonia + L-Glutamate. L-Glutamine + H2O <=> L-Glutamate + Ammonia (R00256, EC 3.5.1.2, 6.3.5.5). Catalysed by glutaminase: VU15_01520; carbamoyl-phosphate synthase large subunit: VU15_11835, VU15_18160; carbamoyl-phosphate synthase small subunit: VU15_11840.
L-Glutamine => Carbamoyl phosphate. 2 ATP + L-Glutamine + HCO3- + H2O <=> 2 ADP + Orthophosphate + L-Glutamate + Carbamoyl phosphate (R00575, EC 6.3.5.5). Catalysed by carbamoyl-phosphate synthase large subunit: VU15_11835, VU15_18160; carbamoyl-phosphate synthase small subunit: VU15_11840.
2-Oxoglutaramate => 2-Oxoglutarate. 2-Oxoglutaramate + H2O <=> 2-Oxoglutarate + Ammonia (R00269, EC 3.5.1.3). Catalysed by omega-amidase: VU15_13260.
L-Glutamine => 5-Phosphoribosylamine. 5-Phosphoribosylamine + Diphosphate + L-Glutamate <=> L-Glutamine + 5-Phospho-alpha-D-ribose 1-diphosphate + H2O (R01072, EC 2.4.2.14). Catalysed by amidophosphoribosyltransferase: VU15_05605, VU15_11845.
Pyruvate => L-Alanine. L-Alanine + NAD+ + H2O <=> Pyruvate + Ammonia + NADH + H+ (R00396, EC 1.4.1.1). Catalysed by alanine dehydrogenase: VU15_06180.
2-Oxosuccinamate => Oxaloacetate. 2-Oxosuccinamate + H2O <=> Oxaloacetate + Ammonia (R00348, EC 3.5.1.3). Catalysed by omega-amidase: VU15_13260.
L-Aspartate <=> Oxaloacetate. L-Aspartate + 2-Oxoglutarate <=> Oxaloacetate + L-Glutamate (R00355, EC 2.6.1.1). Catalysed by aspartate aminotransferase: VU15_02150, VU15_06690.
L-Aspartate => Oxaloacetate. L-Aspartate + H2O + Oxygen <=> Oxaloacetate + Ammonia + Hydrogen peroxide (R00357, EC 1.4.3.16). Catalysed by L-aspartate oxidase: VU15_21405.
L-Aspartate => L-Alanine. L-Aspartate <=> L-Alanine + CO2 (R00397, EC 4.1.1.12). Catalysed by aspartate 4-decarboxylase: VU15_06365.
L-Aspartate => L-Asparagine. ATP + L-Aspartate + Ammonia <=> AMP + Diphosphate + L-Asparagine (R00483, EC 6.3.1.1). Catalysed by aspartate--ammonia ligase: VU15_17120.
L-Asparagine => L-Aspartate. L-Asparagine + H2O <=> L-Aspartate + Ammonia (R00485, EC 3.5.1.1). Catalysed by L-asparaginase: VU15_02205, VU15_11945, ansB (VU15_19455).
L-Aspartate => Fumarate. L-Aspartate <=> Fumarate + Ammonia (R00490, EC 4.3.1.1). Catalysed by aspartate ammonia-lyase: aspA (VU15_19445).
L-Aspartate <=> L-Asparagine. ATP + L-Aspartate + L-Glutamine + H2O <=> AMP + Diphosphate + L-Asparagine + L-Glutamate (R00578, EC 6.3.5.4). Catalysed by asparagine synthase (glutamine-hydrolysing): asnB (VU15_11855).
L-Aspartate => N6-(1,2-Dicarboxyethyl)-AMP. GTP + IMP + L-Aspartate <=> GDP + Orthophosphate + N6-(1,2-Dicarboxyethyl)-AMP (R01135, EC 6.3.4.4). Catalysed by adenylosuccinate synthase: VU15_15275.
N6-(1,2-Dicarboxyethyl)-AMP => Fumarate. N6-(1,2-Dicarboxyethyl)-AMP <=> Fumarate + AMP (R01083, EC 4.3.2.2). Catalysed by adenylosuccinate lyase: VU15_18070.
L-Aspartate => N-Carbamoyl-L-aspartate. Carbamoyl phosphate + L-Aspartate <=> Orthophosphate + N-Carbamoyl-L-aspartate (R01397, EC 2.1.3.2). Catalysed by aspartate carbamoyltransferase catalytic subunit: VU15_09590; aspartate carbamoyltransferase regulatory subunit: VU15_09585.
L-Aspartate => N-(L-Arginino)succinate. ATP + L-Citrulline + L-Aspartate <=> AMP + Diphosphate + N-(L-Arginino)succinate (R01954, EC 6.3.4.5). Catalysed by argininosuccinate synthase: VU15_01845.
N-(L-Arginino)succinate => Fumarate. N-(L-Arginino)succinate <=> Fumarate + L-Arginine (R01086, EC 4.3.2.1). Catalysed by argininosuccinate lyase: VU15_01795.
